Reactions with no subsystem in an organism or community that the file does not name
Subsystem of 2016_08_10_model (marichards/Dvh_Model), a genome-scale metabolic model of an organism or community that the file does not name. It holds 48 reactions and 5 genes.

1. 3-Phosphoserine:2-oxoglutarate aminotransferase, EC 2.6.1.52
   2-Oxoglutarate + phosphoserine ⇌ 3-Phosphonooxypyruvate + L-Glutamate  (cytosol)

2. bio_DvH_5gam
   0.000223 Pyridoxal phosphate + 0.1759 L-Phenylalanine + 0.007106 Fe2+ + 0.003158 Cu2+ + 0.2411 L-Asparagine + 0.000223 Tetrahydrofolate + 0.01945 kdo2-lipid iva + 5.5e-05 Bactoprenyl diphosphate + 0.2632 L-Glutamine + 0.05684 L-Tryptophan + 0.011843 NH3 + 0.3432 L-Lysine + 0.4505 L-Leucine + 0.0196 TTP + 0.2411 L-Aspartate + 0.09474 L-Histidine + 0.2211 L-Proline + 0.6126 Glycine + 0.2537 L-Threonine + 0.003158 Zn2+ + 0.1776 K+ + 0.1335 CTP + 0.5137 L-Alanine + 0.013263 Peptidoglycan polymer (n subunits) + 0.2158 L-Serine + 0.003158 Molybdate + 0.1537 L-Methionine + 0.003948 Sulfate + 5.17483 ATP + 0.007895 Mg + 0.003158 Co2+ + 0.0336 dGTP + 0.000576 CoA + 0.000447 NADP + 0.000223 TPP + 0.063814 phosphatidylethanolamine dihexadecanoyl + 0.2632 L-Glutamate + 0.0336 dCTP + 0.003158 Mn2+ + 0.000223 5-10-Methylenetetrahydrofolate + 0.09158 L-Cysteine + 0.0196 dATP + 0.2958 L-Arginine + 0.004737 Cl- + 0.007106 fe3 + 0.000223 Riboflavin + 0.1441 UTP + 0.2905 L-Isoleucine + 0.000223 S-Adenosyl-L-methionine + 0.1379 L-Tyrosine + 0.004737 Ca2+ + 0.075214 phosphatidylethanolamine dihexadec-9enoyl + 0.000223 FAD + 0.001831 NAD + 0.4232 L-Valine + 0.000223 10-Formyltetrahydrofolate + 0.2151 GTP → 4.99605 Phosphate + 5 H+ + 0.345 H2O + 0.773925 PPi + 5 ADP + 0.013263 Peptidoglycan polymer (n-1 subunits)  (cytosol)

3. L-O-Phosphoserine phosphohydrolase, EC 3.1.3.3
   H2O + phosphoserine ⇌ Phosphate + H+ + L-Serine  (cytosol)

4. 5,6,7,8-Tetrahydrofolate:NADP+ oxidoreductase, EC 1.5.1.3
   Tetrahydrofolate + NADP ⇌ NADPH + H+ + Dihydrofolate  (cytosol)

5. ATP:L-homoserine O-phosphotransferase, EC 2.7.1.39
   L-Homoserine + ATP ⇌ O-Phospho-L-homoserine + ADP  (cytosol)

6. Niacin transport
   Niacin [extracellular space] → Niacin [cytosol]

7. Formate Transport
   H+ [extracellular space] + Formate [extracellular space] ⇌ H+ [cytosol] + Formate [cytosol]

8. sulfate transport in via proton symport, EC 2.A.53.-.-
   2 H+ [extracellular space] + Sulfate [extracellular space] ⇌ 2 H+ [cytosol] + Sulfate [cytosol]

9. (3R)-3-Hydroxydecanoyl-[acyl-carrier protein] hydro-lyase, EC 4.2.1.60
   (R)-3-Hydroxydecanoyl-[acyl-carrier protein] → H2O + cis-dec-3-enoyl-[acyl-carrier protein]  (cytosol)

10. 3-oxoacyl-[acyl-carrier-protein] synthase (n-C12:1), EC 2.3.1.41
   H+ + Malonyl-acyl-carrierprotein- + cis-dec-3-enoyl-[acyl-carrier protein] ⇌ ACP + CO2 + 3-oxo-cis-dodec-5-enoyl-[acyl-carrier protein]  (cytosol)

11. oxoacyl-[acyl-carrier-protein] reductase (n-C12:1), EC 1.1.1.100
   NADPH + H+ + 3-oxo-cis-dodec-5-enoyl-[acyl-carrier protein] → NADP + (R)-3-hydroxy-cis-dodec-5-enoyl-[acyl-carrier protein]  (cytosol)

12. 3-hydroxyacyl-[acyl-carrier-protein] dehydratase (n-C12:1), EC 4.2.1.61
   (R)-3-hydroxy-cis-dodec-5-enoyl-[acyl-carrier protein] → H2O + trans-3-cis-5-dodecenoyl-[acyl-carrier protein]  (cytosol)

13. enoyl-[acyl-carrier-protein] reductase (NADPH) (n-C12:1), EC 1.3.1.10
   NADPH + H+ + trans-3-cis-5-dodecenoyl-[acyl-carrier protein] → NADP + cis-dodec-5-enoyl-[acyl-carrier protein]  (cytosol)

14. 3-oxoacyl-[acyl-carrier-protein] synthase (n-C14:1), EC 2.3.1.41
   H+ + Malonyl-acyl-carrierprotein- + cis-dodec-5-enoyl-[acyl-carrier protein] → ACP + CO2 + 3-oxo-cis-myristol-7-eoyl-[acyl-carrier protein]  (cytosol)

15. 3-oxoacyl-[acyl-carrier-protein] reductase (n-C14:1), EC 1.1.1.100
   NADPH + H+ + 3-oxo-cis-myristol-7-eoyl-[acyl-carrier protein] → NADP + (R)-3-hydroxy-cis-myristol-7-eoyl-[acyl-carrier protein]  (cytosol)

16. 3-hydroxyacyl-[acyl-carrier-protein] dehydratase (n-C14:1), EC 4.2.1.61
   (R)-3-hydroxy-cis-myristol-7-eoyl-[acyl-carrier protein] → H2O + trans-3-cis-7-myristoleoyl-[acyl-carrier protein]  (cytosol)

17. enoyl-[acyl-carrier-protein] reductase (NADPH) (n-C14:1), EC 1.3.1.10
   NADPH + H+ + trans-3-cis-7-myristoleoyl-[acyl-carrier protein] → Tetradecenoyl-ACP + NADP  (cytosol)

18. 3-oxoacyl-[acyl-carrier-protein] synthase (n-C16:1), EC 2.3.1.41
   H+ + Tetradecenoyl-ACP + Malonyl-acyl-carrierprotein- → ACP + CO2 + 3-oxo-cis-palm-9-eoyl-[acyl-carrier protein]  (cytosol)

19. 3-oxoacyl-[acyl-carrier-protein] reductase (n-C16:1), EC 1.1.1.100
   NADPH + H+ + 3-oxo-cis-palm-9-eoyl-[acyl-carrier protein] → NADP + (R)-3-hydroxy-cis-palm-9-eoyl-[acyl-carrier protein]  (cytosol)

20. 3-hydroxyacyl-[acyl-carrier-protein] dehydratase (n-C16:1), EC 4.2.1.61
   (R)-3-hydroxy-cis-palm-9-eoyl-[acyl-carrier protein] → H2O + trans-3-cis-9-palmitoleoyl-[acyl-carrier protein]  (cytosol)

21. enoyl-[acyl-carrier-protein] reductase (NADPH) (n-C16:1), EC 1.3.1.10
   NADPH + H+ + trans-3-cis-9-palmitoleoyl-[acyl-carrier protein] → NADP + Hexadecenoyl-ACP  (cytosol)

22. 3-oxoacyl-[acyl-carrier-protein] synthase (n-C18:1), EC 2.3.1.41
   H+ + Malonyl-acyl-carrierprotein- + Hexadecenoyl-ACP → ACP + CO2 + 3-oxo-cis-vacc-11-enoyl-[acyl-carrier protein]  (cytosol)

23. 3-oxoacyl-[acyl-carrier-protein] reductase (n-C18:1), EC 1.1.1.100
   NADPH + H+ + 3-oxo-cis-vacc-11-enoyl-[acyl-carrier protein] → NADP + (R)-3-hydroxy-cis-vacc-11-enoyl-[acyl-carrier protein]  (cytosol)

24. 3-hydroxyacyl-[acyl-carrier-protein] dehydratase (n-C18:1), EC 4.2.1.61
   (R)-3-hydroxy-cis-vacc-11-enoyl-[acyl-carrier protein] → H2O + trans-3-cis-11-vacceoyl-[acyl-carrier protein]  (cytosol)

25. enoyl-[acyl-carrier-protein] reductase (NADPH) (n-C18:1), EC 1.3.1.10
   NADPH + H+ + trans-3-cis-11-vacceoyl-[acyl-carrier protein] → Octadecenoyl-ACP + NADP  (cytosol)

26. Sodium-alaninie symporter
   L-Alanine [cytosol] + Na+ [cytosol] ⇌ Na+ [extracellular space] + L-Alanine [extracellular space]

27. ethanol reversible transport
   Ethanol [cytosol] ⇌ Ethanol [extracellular space]

28. Cysteine uptake, EC 3.6.3.21
   H2O [cytosol] + ATP [cytosol] + L-Cysteine [extracellular space] → Phosphate [cytosol] + H+ [cytosol] + ADP [cytosol] + L-Cysteine [cytosol]

29. O-Succinyl-L-homoserine succinate-lyase (adding cysteine), EC 2.5.1.48
   H+ + Succinate + Cystathionine ⇌ L-Cysteine + O-Succinyl-L-homoserine  (cytosol)

30. Pyruvate transport via proton symport
   H+ [extracellular space] + Pyruvate [extracellular space] ⇌ H+ [cytosol] + Pyruvate [cytosol]

31. ATP synthase (four protons for one ATP), EC 3.6.3.14, 7.1.2.2
   Phosphate [cytosol] + 4 H+ [extracellular space] + ADP [cytosol] ⇌ 3 H+ [cytosol] + H2O [cytosol] + ATP [cytosol]

32. glyceraldehyde ferredoxin oxidoreductase, EC 1.2.7.5
   Oxidizedferredoxin + H2O + Glyceraldehyde3-phosphate → Reducedferredoxin + 3-Phosphoglycerate + 3 H+  (cytosol)

33. rnf (Ferredoxin-NAD(+) reductase
   Reducedferredoxin [cytosol] + 2 H+ [cytosol] + NAD [cytosol] ⇌ Oxidizedferredoxin [cytosol] + H+ [extracellular space] + NADH [cytosol]

34. Hdr/Flox
   Reducedferredoxin + 2 NAD + Cytochrome-C-ox ⇌ Oxidizedferredoxin + 2 NADH + DsrC(ox)  (cytosol)

35. Coo Hydrogenase
   Reducedferredoxin [cytosol] + 4 H+ [cytosol] + Menaquinol 8 [cytosol] ⇌ Oxidizedferredoxin [cytosol] + 2 H+ [extracellular space] + Menaquinone 8 [cytosol] + 2 H2 [extracellular space]

36. glyceraldehyde ferredoxin oxidoreductase, EC 1.2.7.5
   Oxidizedferredoxin [cytosol] + H2O [cytosol] + D-Glyceraldehyde [cytosol] → Reducedferredoxin [cytosol] + 3 H+ [extracellular space] + Glycerate [cytosol]

37. QMO (Sulfate Reducing), EC 1.8.99.2
   Reducedferredoxin [cytosol] + 2 APS [cytosol] + 4 H+ [cytosol] + Menaquinol 8 [cytosol] ⇌ 2 Sulfite [cytosol] + Oxidizedferredoxin [cytosol] + 2 H+ [extracellular space] + Menaquinone 8 [cytosol] + 2 AMP [cytosol]
   Genes: 206273 and 206274 and 206275 and 206276 and 206277

38. Sulfite Reductase (DsrABC)
   Sulfite + H+ + 3 Cytochrome-C-ox ⇌ H2S + 3 H2O + 3 DsrC(ox)  (cytosol)

39. H2S transport
   H2S [cytosol] → H2S [extracellular space]

40. L-Lactate dehydrogenase (menaquinone), EC 1.1.2.3
   L-Lactate + DsrC(ox) → Pyruvate + Cytochrome-C-ox  (cytosol)

41. Hmc
   Menaquinone 8 [cytosol] + Cytochrome c3+ [extracellular space] + 1.5 Cytochrome-C-ox [cytosol] ⇌ Cytochrome c2+ [extracellular space] + H+ [cytosol] + Menaquinol 8 [cytosol] + 1.5 DsrC(ox) [cytosol]

42. QRC
   2 Cytochrome c2+ [extracellular space] + 2 H+ [cytosol] + Menaquinone 8 [cytosol] → Menaquinol 8 [cytosol] + 2 Cytochrome c3+ [extracellular space]

43. Formate:NAD+ oxidoreductase, EC 1.17.1.9, 1.2.1.2
   2 Cytochrome c3+ + Formate → 2 Cytochrome c2+ + H+ + CO2  (extracellular space)

44. DsrMJKOP_cytc3
   2 Cytochrome c2+ [extracellular space] + 2 H+ [cytosol] + DsrC(ox) [cytosol] → 2 Cytochrome c3+ [extracellular space] + Cytochrome-C-ox [cytosol] Closed in the default model.

45. Tmc
   2 Cytochrome c3+ [extracellular space] + Cytochrome-C-ox [cytosol] ⇌ 2 Cytochrome c2+ [extracellular space] + 2 H+ [cytosol] + DsrC(ox) [cytosol]

46. DsrMJKOPmix
   2 Cytochrome c2+ [extracellular space] + 4 H+ [cytosol] + DsrC(ox) [cytosol] → 2 H+ [extracellular space] + 2 Cytochrome c3+ [extracellular space] + Cytochrome-C-ox [cytosol] Closed in the default model.

47. QMO (Co-culture)
   Reducedferredoxin + 2 H+ + 2 Menaquinone 8 + Cytochrome-C-ox → Oxidizedferredoxin + 2 Menaquinol 8 + DsrC(ox)  (cytosol)
   Genes: 206273 and 206274 and 206275 and 206276 and 206277 Closed in the default model.

48. DsrMJKOP_mql
   2 H+ [cytosol] + Menaquinol 8 [cytosol] + DsrC(ox) [cytosol] → 2 H+ [extracellular space] + Menaquinone 8 [cytosol] + Cytochrome-C-ox [cytosol]